PWY-6151-GS in an organism or community that the file does not name
Subsystem of Mada85 (Talon-Jost/SynCom), a genome-scale metabolic model of an organism or community that the file does not name. It holds 4 reactions and 2 genes.

1. 5-Methyltetrahydropteroyltri-L-glutamate:L-homocysteine S-methyltransferase (rxn03052_c0), EC 2.1.1.14
   Homocysteine + 5-Methyltetrahydropteroyltri-L-glutamate -> L-Methionine + Tetrahydropteroyltri-L-glutamate  (cytosol)

2. ATP:L-methionine S-adenosyltransferase (rxn00126_c0), EC 2.5.1.6, 2.4.2.13
   H2O + ATP + L-Methionine -> PPi + Phosphate + H+ + S-Adenosyl-L-methionine  (cytosol)
   Genes: gnl_DSMZ_unitig_0_quiver_consensus_1826334_1825123

3. 5-methyltetrahydropteroyltri-L-glutamate:L-selenohomocysteine Se-methyltransferase (rxn16206_c0), EC 2.1.1.13
   5-Methyltetrahydropteroyltri-L-glutamate + Selenohomocysteine <-> Tetrahydropteroyltri-L-glutamate + Selenomethionine  (cytosol)
   Genes: gnl_DSMZ_unitig_0_quiver_consensus_1667335_1670913

4. ATP:L-selenomethione S-adenosyltransferase (rxn03264_c0), EC 2.5.1.6, 2.4.2.13
   H2O + ATP + Selenomethionine -> PPi + Phosphate + H+ + Se-Adenosylselenomethionine  (cytosol)
   Genes: gnl_DSMZ_unitig_0_quiver_consensus_1826334_1825123